Pentose phosphate pathway in Escherichia sp. 1_1_43
Subsystem of AGORA 1.03 Escherichia sp. 1_1_43, a genome-scale metabolic model of Escherichia sp. 1_1_43. It holds 22 reactions and 16 genes.

1. Deoxyribokinase, EC 2.7.1.15
   ATP + 2-deoxy-D-ribose → 2-deoxy-D-ribose 5-phosphate(2-) + ADP + proton  (cytosol)
   Genes: 457400.3.peg.1829

2. 2-Deoxy-D-ribose-5-phosphate acetaldehyde-lyase
   2-deoxy-D-ribose 5-phosphate(2-) ⇌ acetaldehyde + Glyceraldehyde 3-phosphate  (cytosol)
   Genes: 457400.3.peg.57

3. Transaldolase, EC 2.2.1.2
   Glyceraldehyde 3-phosphate + Sedoheptulose 7-phosphate ⇌ D-Erythrose 4-phosphate + D-Fructose 6-phosphate  (cytosol)
   Genes: 457400.3.peg.2055 or 457400.3.peg.85

4. Sedoheptulose 1,7-bisphosphate D-glyceraldehyde-3-phosphate-lyase, EC 4.1.2, 4.1.2.13
   Sedoheptulose 1,7-bisphosphate ⇌ Dihydroxyacetone phosphate + D-Erythrose 4-phosphate  (cytosol)
   Genes: 457400.3.peg.1273

5. Transketolase, EC 2.2.1.1
   D-Erythrose 4-phosphate + D-xylulose 5-phosphate(2-) ⇌ D-Fructose 6-phosphate + Glyceraldehyde 3-phosphate  (cytosol)
   Genes: 457400.3.peg.1281

6. Transketolase, EC 2.2.1.1
   alpha-D-Ribose 5-phosphate + D-xylulose 5-phosphate(2-) ⇌ Glyceraldehyde 3-phosphate + Sedoheptulose 7-phosphate  (cytosol)
   Genes: 457400.3.peg.1281

7. ATPSedoheptulose 7-phosphate 1-phosphotransferase, EC 2.7.1, 2.7.1.11
   ATP + Sedoheptulose 7-phosphate → ADP + proton + Sedoheptulose 1,7-bisphosphate  (cytosol)
   Genes: 457400.3.peg.2020

8. 2-Deoxy-D-Ribose 1-Phosphate 1, 5-Phosphomutase Ec:5.4.2.7
   2-Deoxy-D-ribose 1-phosphate ⇌ 2-deoxy-D-ribose 5-phosphate(2-)  (cytosol)
   Genes: 457400.3.peg.59

9. glucose 6-phosphate dehydrogenase
   D-Glucose 6-phosphate + Nicotinamide adenine dinucleotide phosphate → 6-phospho-D-glucono-1,5-lactone + proton + Nicotinamide adenine dinucleotide phosphate - reduced  (cytosol)

10. Glucose dehydrogenase (ubiquinone-8 as acceptor)
   D-glucose [extracellular space] + Water [extracellular space] + Ubiquinone-8 [cytosol] → D-gluconate [extracellular space] + proton [extracellular space] + Ubiquinol-8 [cytosol]
   Genes: 457400.3.peg.205

11. D-gluconate:NAPD oxidoreductase
   D-gluconate + Nicotinamide adenine dinucleotide phosphate ⇌ 2-Dehydro-D-gluconate + proton + Nicotinamide adenine dinucleotide phosphate - reduced  (cytosol)
   Genes: 457400.3.peg.1612

12. gluconokinase, EC 2.7.1.12
   ATP + D-gluconate → 6-Phospho-D-gluconate + ADP + proton  (cytosol)
   Genes: 457400.3.peg.1485

13. beta-D-Glucose:quinone 1-oxoreductase (menaquinone)
   beta D-glucose + Menaquinone 8 ⇌ Gluconolactone + Menaquinol 8  (cytosol)
   Genes: 457400.3.peg.205

14. beta-D-Glucose:quinone 1-oxoreductase (ubiquinone)
   beta D-glucose + Ubiquinone-8 ⇌ Gluconolactone + Ubiquinol-8  (cytosol)
   Genes: 457400.3.peg.205

15. Phosphopentomutase, EC 5.4.2, 5.4.2.2, 5.4.2.7
   alpha-D-Ribose 1-phosphate ⇌ alpha-D-Ribose 5-phosphate  (cytosol)
   Genes: 457400.3.peg.59

16. Phosphoribosylpyrophosphate Synthetase, EC 2.7.6.1
   ATP + alpha-D-Ribose 5-phosphate ⇌ AMP + proton + 5-Phospho-alpha-D-ribose 1-diphosphate  (cytosol)

17. Ribose-5-Phosphate Isomerase, EC 5.3.1.6
   alpha-D-Ribose 5-phosphate ⇌ D-ribulose 5-phosphate(2-)  (cytosol)
   Genes: 457400.3.peg.1262 or 457400.3.peg.373

18. Ribulose 5-Phosphate 3-Epimerase, EC 5.1.3.1
   D-ribulose 5-phosphate(2-) ⇌ D-xylulose 5-phosphate(2-)  (cytosol)
   Genes: 457400.3.peg.1429

19. Ribokinase, EC 2.7.1.15
   ATP + D-ribose → ADP + proton + alpha-D-Ribose 5-phosphate  (cytosol)
   Genes: 457400.3.peg.1829

20. D-Ribulokinase
   ATP + D-ribulose → ADP + proton + D-ribulose 5-phosphate(2-)  (cytosol)
   Genes: 457400.3.peg.143

21. L-ribulokinase (L-ribulose), EC 2.7.1.16
   ATP + L-Ribulose → ADP + proton + L-Ribulose 5-phosphate  (cytosol)
   Genes: 457400.3.peg.143

22. Xylulokinase, EC 2.7.1.17
   ATP + D-xylulose → ADP + proton + D-xylulose 5-phosphate(2-)  (cytosol)
   Genes: 457400.3.peg.1625

Genes: 457400.3.peg.1829, 457400.3.peg.57, 457400.3.peg.1273, 457400.3.peg.205, 457400.3.peg.1612, 457400.3.peg.1485, 457400.3.peg.2020, 457400.3.peg.59, 457400.3.peg.143, 457400.3.peg.1429, 457400.3.peg.1262, 457400.3.peg.373, 457400.3.peg.2055, 457400.3.peg.85, 457400.3.peg.1281, 457400.3.peg.1625